AGORA2 Bacillus thuringiensis MC28: Urea cycle
Organism: Bacillus thuringiensis MC28
7 reactions and 11 genes.

1. N-acetylglutamate synthase, EC 2.3.1.1
   Acetyl-CoA + L-glutamate -> N-acetyl-L-glutamate(2-) + CoA + H+  (cytosol)
   Genes: 1195464.3.3486_19_1.peg or 1195464.3.3486_19_1.peg

2. Acetylornithine deacetylase, reversible, EC 3.5.1.14, 3.5.1.16
   N(2)-acetyl-L-ornithine + H2O <-> Acetate + Ornithine  (cytosol)
   Genes: 1195464.3.1670_14.peg or 1195464.3.3484_8.peg or 1195464.3.5135_14.peg

3. ornithine carbamoyltransferase, EC 2.1.3.3
   Carbamoyl phosphate + Ornithine <-> L-citrulline + H+ + phosphate  (cytosol)
   Genes: 1195464.3.3483_21.peg or 1195464.3.5186_21.peg

4. N-acetyl-g-glutamyl-phosphate reductase, EC 1.2.1.38
   2-acetamido-5-oxopentanoate + NADP+ + phosphate <-> N-acetyl-L-gamma-glutamyl phosphate(3-) + H+ + NADPH  (cytosol)
   Genes: 1195464.3.3485_5.peg

5. Arginase, EC 3.5.3.1
   L-arginine + H2O -> Ornithine + Urea  (cytosol)
   Genes: MC28_RS24240 or MC28_RS32325

6. L-Glutamate 5-Semialdehyde Dehydratase (Spontaneous)
   L-Glutamate 5-semialdehyde -> 1-Pyrroline-5-carboxylate + H2O + H+  (cytosol)

7. Spermidine Synthase, EC 2.5.1.16
   S-Adenosylmethioninamine + Putrescine -> 5-Methylthioadenosine + H+ + Spermidine  (cytosol)
   Genes: MC28_RS22790 or MC28_RS22005